One subsystem of 1812935.7 (emmamglass/ProbioticsAndWomensHealth), a genome-scale metabolic model of Enterobacter roggenkampii: 43 reactions and 59 genes.
The model file names no subsystems; reactions are grouped by the subsystem or pathway that their identifiers have in BiGG, VMH, KEGG or MetaCyc, so a group may be only a fragment of its pathway.
Gene identifiers with a prefix, such as ern:BFV67_04440, appear to be sequence matches in KEGG and can belong to other species.

1. HPROa, EC 1.5.1.2
   trans-4-Hydroxy-L-proline + NAD <=> 3-Hydroxy-L-1-pyrroline-5-carboxylate + NADH + 2 H+  (cytosol)
   Genes: ern:BFV67_04440 or aka:TKWG_11425 or fpla:A4U99_07255

2. L-hydroxyproline dehydrogenase (NADP), EC 1.5.1.2
   NADP + trans-4-Hydroxy-L-proline <=> NADPH + 2 H+ + 3-Hydroxy-L-1-pyrroline-5-carboxylate  (cytosol)
   Genes: ern:BFV67_04440 or aka:TKWG_11425 or fpla:A4U99_07255

3. 4-Guanidinobutanamide amidohydrolase, EC 3.5.1.4
   4-Guanidinobutanamide + H2O => 4-Guanidinobutanoate + NH3  (cytosol)
   Genes: lxl:KDY119_03100 or lagg:B0E33_10030

4. Creatinine iminohydrolase, EC 3.5.4.1, 3.5.4.21
   Creatinine + H2O + H+ <=> N-Methylhydantoin + NH3  (cytosol)
   Genes: pre:PCA10_05140 or ern:BFV67_20385

5. ARGDC, EC 4.1.1.19
   L-Arginine + H+ <=> Agmatine + CO2  (cytosol)
   Genes: ern:BFV67_18205

6. Agmatinase, EC 3.5.3.11
   H2O + Agmatine => Urea + Putrescine  (cytosol)
   Genes: ern:BFV67_18170

7. Urea:carbon-dioxide ligase (ADP-forming), EC 6.3.4.6
   Urea + ATP + H2CO3 <=> ADP + Phosphate + H+ + Allophanate  (cytosol)
   Genes: ham:HALO0399

8. Urea-1-carboxylate amidohydrolase, EC 3.5.1.54
   Allophanate + H2O + 3 H+ => 2 CO2 + 2 NH3  (cytosol)
   Genes: rle:pRL100433 or ndp:E2C04_14660

9. Acetyl-Coa:Putrescine N-Acetyltransferase, EC 2.3.1.57
   Putrescine + Acetyl-CoA => N-Acetylputrescine + CoA + H+  (cytosol)
   Genes: sje:AAV35_000985 or bun:Bun01g_24870 or vni:VIBNI_B1873 or hdl:HALDL1_16270 or fno:Fnod_1206 or ern:BFV67_09690 or nac:AQV86_03820

10. N-Acetylputrescine:oxygen, EC 1.4.3.4
   H2O + O2 + N-Acetylputrescine => NH3 + H2O2 + N4-Acetylaminobutanal  (cytosol)
   Genes: pdr:H681_20780

11. N4-Acetylaminobutanal:NAD+ oxidoreductase, EC 1.2.1.3
   N4-Acetylaminobutanal + H2O + NAD <=> 4-Acetamidobutanoate + NADH + 2 H+  (cytosol)
   Genes: sld:T261_0279 or ern:BFV67_02710

12. glutamate putrescine ligase, EC 6.3.1.11
   ATP + L-Glutamate + Putrescine => gamma-L-Glutamylputrescine + ADP + Phosphate + H+  (cytosol)
   Genes: ern:BFV67_09515 or ern:BFV67_14610

13. rxn05124, EC 1.4.3.-, 1.4.3.M3
   H2O + O2 + gamma-L-Glutamylputrescine => gamma-glutamyl-gamma-butyraldehyde + NH3 + H2O2  (cytosol)
   Genes: bac:BamMC406_5161 or ern:BFV67_09495

14. rxn05126, EC 1.2.1.-
   gamma-glutamyl-gamma-butyraldehyde + H2O + NAD <=> gamma-Glutamyl-GABA + NADH + 2 H+  (cytosol)
   Genes: ern:BFV67_09500

15. gamma-glutamyl-gamma aminobutyric acid dehydrogenase, EC 1.2.1.-
   H2O + NADP + gamma-glutamyl-gamma-butyraldehyde <=> NADPH + 2 H+ + gamma-Glutamyl-GABA  (cytosol)
   Genes: ern:BFV67_09500

16. 4-(Glutamylamino)butanoate amidohydrolase, EC 3.5.1.94
   H2O + gamma-Glutamyl-GABA <=> L-Glutamate + GABA  (cytosol)
   Genes: ern:BFV67_09510

17. N-Succinyl-L-Glutamate Amidohydrolase, EC 3.5.1.96
   N-Succinyl-L-glutamate + H2O <=> Succinate + L-Glutamate  (cytosol)
   Genes: ern:BFV67_08575

18. Amino-Acid N-Acetyltransferase, EC 2.3.1.1
   Acetyl-CoA + L-Glutamate => N-Acetyl-L-glutamate + CoA + H+  (cytosol)
   Genes: spri:SPRI_3396 or slp:Slip_2173 or ern:BFV67_17735 or rbn:RBXJA2T_00809 or ppno:DA70_08785 or dsy:DSY1415 or nth:Nther_2394

19. ACETYLGLUTKIN-RXN, EC 2.7.2.8
   ATP + N-Acetyl-L-glutamate <=> ADP + n-acetylglutamyl-phosphate  (cytosol)
   Genes: ern:BFV67_21525

20. N-Acetyl-G-Glutamyl-Phosphate Reductase, Irreversible, Mitochondrial, EC 1.2.1.38
   n-acetylglutamyl-phosphate + NADPH + H+ <=> 2-Acetamido-5-oxopentanoate + NADP + Phosphate  (cytosol)
   Genes: ern:BFV67_21530

21. 2-N-acetyl-L-ornithine:2-oxoglutarate 5-aminotransferase, EC 2.6.1.11
   2-Oxoglutarate + N-Acetylornithine <=> L-Glutamate + 2-Acetamido-5-oxopentanoate  (cytosol)
   Genes: ern:BFV67_20360

22. L-Glutamate 5-semialdehyde:NAD+ oxidoreductase, EC 1.2.1.88, 1.5.1.12
   H2O + NAD + L-Glutamate5-semialdehyde <=> NADH + L-Glutamate + 2 H+  (cytosol)
   Genes: ern:BFV67_07770

23. N2-Succinyl-L-Ornithine:2-Oxoglutarate 5-Aminotransferase, EC 2.6.1.13, 2.6.1.81
   2-Oxoglutarate + N2-Succinyl-L-ornithine <=> L-Glutamate + N-Succinyl-L-glutamate 5-semialdehyde  (cytosol)
   Genes: ern:BFV67_08555

24. putrescine:2-oxoglutarate aminotransferase, EC 2.6.1.29, 2.6.1.82
   2-Oxoglutarate + Putrescine <=> L-Glutamate + 4-Aminobutanal  (cytosol)
   Genes: ern:BFV67_18990

25. L-erythro-4-Hydroxyglutamate:2-oxoglutarate aminotransferase, EC 2.6.1.1, 2.6.1.23
   (2S,4R)-2-amino-4-hydroxypentanedioate + 2-Oxoglutarate <=> (2R)-2-hydroxy-4-oxopentanedioate + L-Glutamate  (cytosol)
   Genes: ern:BFV67_07285

26. ATP-L-glutamate 5-phosphotransferase, EC 2.7.2.11
   ATP + L-Glutamate <=> ADP + L-Glutamyl 5-phosphate  (cytosol)
   Genes: eau:DI57_14200

27. Glutamate-5-Semialdehyde Dehydrogenase, Glyoxysome, EC 1.2.1.41
   L-Glutamyl 5-phosphate + NADPH + H+ => L-Glutamate5-semialdehyde + NADP + Phosphate  (cytosol)
   Genes: ern:BFV67_04230

28. 1-pyrroline dehydrogenase, EC 1.2.1.-, 1.2.1.19, 1.2.1.3
   4-Aminobutanal + H2O + NAD <=> NADH + 2 H+ + GABA  (cytosol)
   Genes: ern:BFV67_11500 or sld:T261_0279 or ern:BFV67_02710

29. 4-Aminobutyraldehyde:NAD+ oxidoreductase, EC 1.2.1.3
   H2O + NADP + 4-Aminobutanal <=> NADPH + 2 H+ + GABA  (cytosol)
   Genes: sld:T261_0279 or ern:BFV67_02710

30. N-Succinyl-L-Glutamate 5-Semialdehyde:Nad+ Oxidoreductase, EC 1.2.1.-, 1.2.1.71
   N-Succinyl-L-glutamate 5-semialdehyde + H2O + NAD <=> NADH + 2 H+ + N-Succinyl-L-glutamate  (cytosol)
   Genes: ern:BFV67_08565

31. Succinyl-Coa:L-Arginine N2-Succinyltransferase, EC 2.3.1.109
   L-Arginine + Succinyl-CoA => CoA + H+ + N2-Succinyl-L-arginine  (cytosol)
   Genes: ern:BFV67_08560

32. N2-Succinyl-L-Arginine Iminohydrolase (Decarboxylating), EC 2.6.1.69, 3.5.3.23
   N2-Succinyl-L-arginine + 2 H2O + 2 H+ => N2-Succinyl-L-ornithine + CO2 + 2 NH3  (cytosol)
   Genes: ern:BFV67_08570

33. N-acetyl-L-citrulline amidohydrolase, EC 3.5.1.16
   N-Acetyl-L-citrulline + H2O <=> Acetate + Citrulline  (cytosol)
   Genes: ern:BFV67_21535

34. 2-N-acetyl-L-ornithine amidohydrolase, EC 3.5.1.14, 3.5.1.16
   N-Acetylornithine + H2O <=> Acetate + Ornithine  (cytosol)
   Genes: ern:BFV67_21535

35. Ornithine Decarboxylase, EC 4.1.1.17
   Ornithine + H+ => CO2 + Putrescine  (cytosol)
   Genes: nsh:GXM_10276 or ern:BFV67_18370 or ern:BFV67_05945

36. Carbamoyl-phosphate:L-ornithine carbamoyltransferase, EC 2.1.3.3
   Ornithine + Carbamoylphosphate => Citrulline + Phosphate + H+  (cytosol)
   Genes: ern:BFV67_02455 or ern:BFV67_02500

37. L-Ornithine Ammonia-Lyase (Cyclizing; L-Proline-Forming), EC 4.3.1.12
   Ornithine => L-Proline + NH3  (cytosol)
   Genes: car:cauri_1343

38. 1-pyrroline-5-carboxylate reductase, EC 1.5.1.2
   L-Proline + NADP <=> 1-Pyrroline-5-carboxylate + NADPH + 2 H+  (cytosol)
   Genes: ern:BFV67_04440 or aka:TKWG_11425 or fpla:A4U99_07255

39. 1-pyrroline-5-carboxylate reductase, EC 1.5.1.2
   NAD + L-Proline <=> NADH + 2 H+ + 1-Pyrroline-5-carboxylate  (cytosol)
   Genes: ern:BFV67_04440 or aka:TKWG_11425 or fpla:A4U99_07255

40. Proline Racemase, EC 5.1.1.4
   L-Proline => D-Proline  (cytosol)
   Genes: hdi:HDIA_0807

41. N-Carbamoylputrescine amidohydrolase, EC 3.5.1.53
   N-Carbamoylputrescine + H2O + 2 H+ => CO2 + NH3 + Putrescine  (cytosol)
   Genes: hbe:BEI_0978

42. L-erythro-4-Hydroxyglutamate:NAD+ oxidoreductase, EC 1.5.1.12, 1.5.99.8
   4-Hydroxy-L-glutamate + NADH + 2 H+ <=> L-4-Hydroxyglutamatesemialdehyde + H2O + NAD  (cytosol)
   Genes: ern:BFV67_07770

43. ARGININE-DEIMINASE-RXN, EC 3.5.3.6
   H2O + L-Arginine => NH3 + Citrulline  (cytosol)
   Genes: ern:BFV67_02465

Subsystem: Arginine and proline metabolism